Oxford Tomato Core Model (ljs1002/Shameer-et-al-Productivity-potential-of-CAM): glutamate degradation II
Organism: an organism or community that the file does not name
4 reactions and 10 genes.

reaction | equation | compartment | EC | gene rule | PMID
ASPAMINOTRANS-RXN:Aspartate aminotransferase | 2-KETOGLUTARATE + L-ASPARTATE <=> OXALACETIC_ACID + L-Glutamate | mitochondrion | 2.6.1.1 | (SOLYC10G075170.1) or (SOLYC04G054710.2) or (SOLYC08G079750.2) or (SOLYC07G055210.2) or (SOLYC03G007070.2) or (SOLYC11G044840.1) or (SOLYC03G120450.2) or (SOLYC08G041870.2) or (SOLYC08G068330.2) or (SOLYC07G032740.2) | -
ASPAMINOTRANS-RXN:Aspartate aminotransferase | L-ASPARTATE + 2-KETOGLUTARATE <=> OXALACETIC_ACID + L-Glutamate | plastid | 2.6.1.1 | (SOLYC10G075170.1) or (SOLYC04G054710.2) or (SOLYC08G079750.2) or (SOLYC07G055210.2) or (SOLYC03G007070.2) or (SOLYC11G044840.1) or (SOLYC03G120450.2) or (SOLYC08G041870.2) or (SOLYC08G068330.2) or (SOLYC07G032740.2) | -
ASPAMINOTRANS-RXN:Aspartate aminotransferase | L-ASPARTATE + 2-KETOGLUTARATE <=> OXALACETIC_ACID + L-Glutamate | peroxisome | 2.6.1.1 | (SOLYC10G075170.1) or (SOLYC04G054710.2) or (SOLYC08G079750.2) or (SOLYC07G055210.2) or (SOLYC03G007070.2) or (SOLYC11G044840.1) or (SOLYC03G120450.2) or (SOLYC08G041870.2) or (SOLYC08G068330.2) or (SOLYC07G032740.2) | -
ASPAMINOTRANS-RXN:Aspartate aminotransferase | 2-KETOGLUTARATE + L-ASPARTATE <=> L-Glutamate + OXALACETIC_ACID | cytoplasm | 2.6.1.1 | (SOLYC10G075170.1) or (SOLYC04G054710.2) or (SOLYC08G079750.2) or (SOLYC07G055210.2) or (SOLYC03G007070.2) or (SOLYC11G044840.1) or (SOLYC03G120450.2) or (SOLYC08G041870.2) or (SOLYC08G068330.2) or (SOLYC07G032740.2) | -